Phenylobacterium-zucineum (paromita98/RECONSTRUCTION-OF-GENOME-SCALE-METABOLIC-MODEL): glutaryl-CoA degradation
Organism: Phenylobacterium zucineum
25 reactions and 16 genes.

reaction | equation | compartment | EC | gene rule | PMID
rxn00178_c0: Acetyl-CoA:acetyl-CoA C-acetyltransferase | 2 Acetyl-CoA <-> CoA + Acetoacetyl-CoA | cytosol | 2.3.1.9 | NC_011144_1_1249111_1247864 or NC_011144_1_2245783_2244569 or NC_011144_1_2677146_2675965 or NC_011144_1_2871891_2870728 or NC_011144_1_3651534_3652730 or NC_011144_1_438655_439815 or NC_011144_1_840349_839177 | -
rxn01451_c0: (S)-3-Hydroxybutanoyl-CoA:NAD+ oxidoreductase | NAD + (S)-3-Hydroxybutyryl-CoA <-> H+ + NADH + Acetoacetyl-CoA | cytosol | 1.1.1.35 | NC_011144_1_3649523_3651433 | -
rxn00874_c0: butanoyl-CoA:acetyl-CoA C-butanoyltransferase | Acetyl-CoA + Butyryl-CoA <-> CoA + 3-Oxohexanoyl-CoA | cytosol | 2.3.1.9, 2.3.1.16 | NC_011144_1_3651537_3652730 or NC_011144_1_438649_439815 | -
rxn03249_c0: (S)-Hydroxyhexanoyl-CoA:NAD+ oxidoreductase | NAD + (S)-Hydroxyhexanoyl-CoA <-> H+ + NADH + 3-Oxohexanoyl-CoA | cytosol | 1.1.1.35 | NC_011144_1_3649523_3651433 | -
rxn01802_c0: Glutaryl-CoA:(acceptor) 2,3-oxidoreductase (decarboxylating) | H+ + FAD + Glutaryl-CoA -> CO2 + Crotonyl-CoA + FADH2 | cytosol | 1.3.8.6 | NC_011144_1_1461279_1462430 or NC_011144_1_2678655_2677492 or NC_011144_1_2740103_2738943 or NC_011144_1_287113_285953 or NC_011144_1_984617_985741 | -
rxn02167_c0: (S)-3-Hydroxybutanoyl-CoA hydro-lyase | (S)-3-Hydroxybutyryl-CoA <-> H2O + Crotonyl-CoA | cytosol | 4.2.1.150 | - | -
rxn02168_c0: (3R)-3-Hydroxybutanoyl-CoA hydro-lyase | (R)-3-Hydroxybutanoyl-CoA <-> H2O + Crotonyl-CoA | cytosol | 4.2.1.150 | - | -
rxn03874_c0: rxn03874 | H+ + H2O + Crotonyl-CoA <-> 3-Hydroxybutanoyl-CoA | cytosol | 4.2.1.150 | - | -
rxn03239_c0: (S)-3-Hydroxyhexadecanoyl-CoA:NAD+ oxidoreductase | NAD + (S)-3-Hydroxyhexadecanoyl-CoA <-> H+ + NADH + 3-Oxopalmitoyl-CoA | cytosol | 1.1.1.35 | NC_011144_1_3649523_3651433 | -
rxn03242_c0: (S)-3-Hydroxydodecanoyl-CoA:NAD+ oxidoreductase | NAD + (S)-3-Hydroxydodecanoyl-CoA <-> H+ + NADH + 3-Oxododecanoyl-CoA | cytosol | 1.1.1.35 | NC_011144_1_3649523_3651433 | -
rxn03244_c0: (S)-Hydroxydecanoyl-CoA:NAD+ oxidoreductase | NAD + (S)-Hydroxydecanoyl-CoA <-> H+ + NADH + 3-Oxodecanoyl-CoA | cytosol | 1.1.1.35 | NC_011144_1_3649523_3651433 | -
rxn03246_c0: (S)-Hydroxyoctanoyl-CoA:NAD+ oxidoreductase | NAD + (S)-Hydroxyoctanoyl-CoA <-> H+ + NADH + 3-Oxooctanoyl-CoA | cytosol | 1.1.1.35 | NC_011144_1_3649523_3651433 | -
rxn03287_c0: 3alpha,7alpha,24-trihydroxy-5beta-cholestanoyl-CoA:NAD+ oxidoreductase | NAD + 3alpha,7alpha,24-Trihydroxy-5beta-cholestanoyl-CoA <-> H+ + NADH + 3alpha,7alpha-Dihydroxy-5beta-24-oxocholestanoyl-CoA | cytosol | 1.1.1.35 | NC_011144_1_3649523_3651433 | -
rxn03289_c0: 3alpha,7alpha,12alpha,24-tetrahydroxy-5beta-cholestanoyl-CoA:NAD+ oxidoreductase | NAD + 3alpha,7alpha,12alpha,24-Tetrahydroxy-5beta-cholestanoyl-CoA <-> H+ + NADH + 3alpha,7alpha,12alpha-Trihydroxy-5beta-24-oxocholestanoyl-CoA | cytosol | 1.1.1.35 | NC_011144_1_3649523_3651433 | -
rxn15495_c0: 3alpha,7alpha,12alpha,24-tetrahydroxy-5beta-cholestanoyl-CoA:NAD+ oxidoreductase | NAD + (24R,25R)-3alpha,7alpha,12alpha,24-Tetrahydroxy-5beta-cholestan-26- oyl-CoA <-> H+ + NADH + 3alpha,7alpha,12alpha-Trihydroxy-5beta-24-oxocholestanoyl-CoA | cytosol | 1.1.1.35 | NC_011144_1_3649523_3651433 | -
rxn03860_c0: (3S)-3-Hydroxyacyl-CoA:NAD+ oxidoreductase | NAD + (Hydroxymethylphenyl)succinyl-CoA <-> H+ + NADH + Benzoylsuccinyl-CoA | cytosol | 1.1.1.35 | NC_011144_1_3649523_3651433 | -
rxn04750_c0: (S)-3-hydroxyacyl-CoA:NAD+ oxidoreductase | H+ + NADH + 3-Oxoadipyl-CoA -> NAD + (3S)-3-Hydroxyadipyl-CoA | cytosol | 1.1.1.35 | NC_011144_1_3649523_3651433 | -
rxn06037_c0: (3S)-3-Hydroxyacyl-CoA:NAD+ oxidoreductase | NAD + (S)-3-Hydroxyacyl-CoA <-> H+ + NADH + 3-Oxoacyl-CoA | cytosol | 1.1.1.35 | NC_011144_1_3649523_3651433 | -
rxn06777_c0: (S)-3-Hydroxytetradecanoyl-CoA:NAD+ oxidoreductase | H+ + NADH + 3-Oxotetradecanoyl-CoA -> NAD + (S)-3-Hydroxytetradecanoyl-CoA | cytosol | 1.1.1.35 | NC_011144_1_3649523_3651433 | -
rxn07680_c0: rxn07680 | NAD + 3-Hydroxy-OPC8-CoA <-> H+ + NADH + 3-Oxo-OPC8-CoA | cytosol | 1.1.1.35 | NC_011144_1_3649523_3651433 | -
rxn07684_c0: rxn07684 | NAD + 3-Hydroxy-OPC6-CoA <-> H+ + NADH + 3-Oxo-OPC6-CoA | cytosol | 1.1.1.35 | NC_011144_1_3649523_3651433 | -
rxn07688_c0: rxn07688 | NAD + 3-Hydroxy-OPC4-CoA <-> H+ + NADH + 3-Oxo-OPC4-CoA | cytosol | 1.1.1.35 | NC_011144_1_3649523_3651433 | -
rxn07883_c0: 3-hydroxy-5-methylhex-4-enoyl-CoA:NAD+ oxidoreductase | NAD + 3-Hydroxy-5-methylhex-4-enoyl-CoA <-> H+ + NADH + 5-Methyl-3-oxo-4-hexenoyl-CoA | cytosol | 1.1.1.35 | NC_011144_1_3649523_3651433 | -
rxn08700_c0: 3-hydroxyacyl-CoA dehydrogenase (3-oxooctadecanoyl-CoA) | NAD + (S)-3-Hydroxyoctadecanoyl-CoA -> H+ + NADH + 3-Oxostearoyl-CoA | cytosol | 1.1.1.35 | NC_011144_1_3649523_3651433 | -
rxn15510_c0: 3-Hydroxy-2-methylpropanoate:NAD+ oxidoreductase | NAD + (2R)-3-hydroxy-2-methylpropanoate <-> H+ + NADH + (2S)-2-methyl-3-oxopropanoate | cytosol | 1.1.1.35 | NC_011144_1_3649523_3651433 or NC_011144_1_1883576_1882701 | -